Pathway: Degradation of aromatic compounds - Fructilactobacillus cliffordii
KEGG pathway fcli01220
Organism: Fructilactobacillus cliffordii (Prokaryotes > Bacteria > Bacilli > Fructilactobacillus)
Derived from the reference map by orthology, which does not show that the pathway is active here.
Class: Pathway map

Microorganisms are known to be capable of degrading diverse chemical substances including man-made chemicals in the environment that are mostly aromatic compounds. This diagram illustrates combination patterns of reaction modules for biodegradation of aromatic compounds, consisting of three main types of ring dihydroxylation modules, followed by meta- or ortho-cleavage modules, together with an optional preprocessing module for converting methyl group to carboxyl group on the aromatic ring.

Reactions:
- Acetaldehyde => Acetyl-CoA. Acetaldehyde + CoA + NAD+ <=> Acetyl-CoA + NADH + H+ (R00228, EC 1.2.1.10). Catalysed by acetaldehyde dehydrogenase / alcohol dehydrogenase: adhE (M3M38_03460).
- 2-Carboxy-2,5-dihydro-5-oxofuran-2-acetate => 2-Oxo-2,3-dihydrofuran-5-acetate. 2-Carboxy-2,5-dihydro-5-oxofuran-2-acetate <=> 2-Oxo-2,3-dihydrofuran-5-acetate + CO2 (R03470, EC 4.1.1.44). Catalysed by 4-carboxymuconolactone decarboxylase: M3M38_05085.
- 1-Hydroxymethylnaphthalene => 1-Naphthaldehyde. 1-Hydroxymethylnaphthalene + NAD+ <=> 1-Naphthaldehyde + NADH + H+ (R06917, EC 1.1.1.1). Catalysed by acetaldehyde dehydrogenase / alcohol dehydrogenase: adhE; alcohol dehydrogenase, propanol-preferring: adhP (M3M38_03465).
- (2-Naphthyl)methanol => 2-Naphthaldehyde. (2-Naphthyl)methanol + NAD+ <=> 2-Naphthaldehyde + NADH + H+ (R06927, EC 1.1.1.1). Catalysed by acetaldehyde dehydrogenase / alcohol dehydrogenase: adhE; alcohol dehydrogenase, propanol-preferring: adhP.
